Cardiolipin Biosynthesis CL(18:1(11Z)/22:5(7Z,10Z,13Z,16Z,19Z)/18:1(9Z)/18:1(11Z)) (SMP0079008, PW080024)

Organism: Bos taurus
Category: Metabolic

Steps:
1. NADH + Dihydroxyacetone phosphate + Hydrogen Ion => NAD + Glycerol 3-phosphate; catalysed by Glycerol-3-phosphate dehydrogenase [NAD(+)], cytoplasmic (GPD1)
2. Glycerol 3-phosphate + cis-Vaccenoyl-CoA => Coenzyme A + LPA(18:1(11Z)/0:0); catalysed by Dihydroxyacetone phosphate acyltransferase (GNPAT)
3. Clupanodonoyl-CoA + LPA(18:1(11Z)/0:0) => Coenzyme A + PA(18:1(11Z)/22:5(7Z,10Z,13Z,16Z,19Z)); catalysed by 1-acyl-sn-glycerol-3-phosphate acyltransferase delta (AGPAT4)
4. Transport: PA(18:1(11Z)/22:5(7Z,10Z,13Z,16Z,19Z)) [Mitochondrial Outer Membrane] => PA(18:1(11Z)/22:5(7Z,10Z,13Z,16Z,19Z)) [Mitochondrial Inner Membrane]
5. Cytidine triphosphate + PA(18:1(11Z)/22:5(7Z,10Z,13Z,16Z,19Z)) => CDP-DG(18:1(11Z)/22:5(7Z,10Z,13Z,16Z,19Z)) + Pyrophosphate; catalysed by Phosphatidate cytidylyltransferase 2 (CDS2); EC 2.7.7.41
6. CDP-DG(18:1(11Z)/22:5(7Z,10Z,13Z,16Z,19Z)) + Glycerol 3-phosphate => Cytidine monophosphate + PGP(18:1(11Z)/22:5(7Z,10Z,13Z,16Z,19Z)); catalysed by CDP-diacylglycerol--glycerol-3-phosphate 3-phosphatidyltransferase, mitochondrial (PGS1); EC 2.7.8.5
7. Water + PGP(18:1(11Z)/22:5(7Z,10Z,13Z,16Z,19Z)) => Phosphate + PG(18:1(11Z)/22:5(7Z,10Z,13Z,16Z,19Z)); catalysed by Protein tyrosine phosphatase, mitochondrial 1 (PTPMT1)
8. CDP-DG(18:1(9Z)/18:1(11Z)) + PG(18:1(11Z)/22:5(7Z,10Z,13Z,16Z,19Z)) => CL(18:1(11Z)/22:5(7Z,10Z,13Z,16Z,19Z)/18:1(9Z)/18:1(11Z)) + Cytidine monophosphate; catalysed by CRLS1 protein (CRLS1)

Linked pathways:
Glycolysis via Dihydroxyacetone phosphate

Proteins:
Glycerol-3-phosphate dehydrogenase [NAD(+)], cytoplasmic (GPD1, Q5EA88); Phosphatidate cytidylyltransferase 2 (CDS2, A0JNC1); Dihydroxyacetone phosphate acyltransferase (GNPAT, A4IF87); CDP-diacylglycerol--glycerol-3-phosphate 3-phosphatidyltransferase, mitochondrial (PGS1, Q2KJ28); CRLS1 protein (CRLS1, A5PJS7); Protein tyrosine phosphatase, mitochondrial 1 (PTPMT1, Q2NKZ7); 1-acyl-sn-glycerol-3-phosphate acyltransferase delta (AGPAT4, Q5E9R2)

Metabolites:
CDP-DG(18:1(11Z)/22:5(7Z,10Z,13Z,16Z,19Z)); CDP-DG(18:1(9Z)/18:1(11Z)); CL(18:1(11Z)/22:5(7Z,10Z,13Z,16Z,19Z)/18:1(9Z)/18:1(11Z)); Clupanodonoyl-CoA; Coenzyme A; Cytidine monophosphate; Cytidine triphosphate; Dihydroxyacetone phosphate; Glycerol 3-phosphate; Hydrogen Ion; LPA(18:1(11Z)/0:0); NAD; NADH; PA(18:1(11Z)/22:5(7Z,10Z,13Z,16Z,19Z)); PG(18:1(11Z)/22:5(7Z,10Z,13Z,16Z,19Z)); PGP(18:1(11Z)/22:5(7Z,10Z,13Z,16Z,19Z)); Phosphate; Pyrophosphate; Water; cis-Vaccenoyl-CoA

Description:
Cardiolipin (CL) is an important component of the inner mitochondrial membrane where it constitutes about 20% of the total lipid composition. It is essential for the optimal function of numerous enzymes that are involved in mitochondrial energy metabolism. (Wikipedia) Cardiolipin biosynthesis occurs mainly in the mitochondria, but there also exists an alternative synthesis route for CDP-diacylglycerol that takes place in the endoplasmic reticulum. This second route may supplement this pathway. All membrane-localized enzymes are coloured dark green in the image. First, dihydroxyacetone phosphate (or glycerone phosphate) from glycolysis is used by the cytosolic enzyme glycerol-3-phosphate dehydrogenase [NAD(+)] to synthesize sn-glycerol 3-phosphate. Second, the mitochondrial outer membrane enzyme glycerol-3-phosphate acyltransferase esterifies an acyl-group to the sn-1 position of sn-glycerol 3-phosphate to form 1-acyl-sn-glycerol 3-phosphate (lysophosphatidic acid or LPA). Third, the enzyme 1-acyl-sn-glycerol-3-phosphate acyltransferase converts LPA into phosphatidic acid (PA or 1,2-diacyl-sn-glycerol 3-phosphate) by esterifying an acyl-group to the sn-2 position of the glycerol backbone. PA is then transferred to the inner mitochondrial membrane to continue cardiolipin synthesis. Fourth, magnesium-dependent phosphatidate cytidylyltransferase catalyzes the conversion of PA into CDP-diacylglycerol. Fifth, CDP-diacylglycerol--glycerol-3-phosphate 3-phosphatidyltransferase synthesizes phosphatidylglycerophosphate (PGP). Sixth, phosphatidylglycerophosphatase and protein-tyrosine phosphatase dephosphorylates PGP to form phosphatidylglycerol (PG). Last, cardiolipin synthase catalyzes the synthesis of cardiolipin by transferring a phosphatidyl group from a second CDP-diacylglycerol to PG. It requires a divalent metal cation cofactor.